Organism: Mus musculus
Category: Metabolite Pathway / Metabolic
Propagated by homology from SMP0031710

Summary:
A triglyceride (TG, triacylglycerol, TAG, or triacylglyceride) is an ester derived from glycerol and three fatty acids. Triglycerides are the main constituents of body fat in humans and other animals, as well as vegetable fat. They are also present in the blood to enable the bidirectional transference of adipose fat and blood glucose from the liver, and are a major component of human skin oils (Wikipedia). De novo biosynthesis of triglycerides is also known as the phosphatidic acid pathway, and it is mainly associated with the liver and adipose tissue. All membrane-localized enzymes are coloured dark green in the image. First, dihydroxyacetone phosphate (or glycerone phosphate) from glycolysis is used by the cytosolic enzyme glycerol-3-phosphate dehydrogenase [NAD(+)] to synthesize sn-glycerol 3-phosphate. Second, the mitochondrial outer membrane enzyme glycerol-3-phosphate acyltransferase esterifies an acyl-group to the sn-1 position of sn-glycerol 3-phosphate to form 1-acyl-sn-glycerol 3-phosphate (lysophosphatidic acid or LPA). The next three steps are localized to the endoplasmic reticulum membrane. The enzyme 1-acyl-sn-glycerol-3-phosphate acyltransferase converts LPA into phosphatidic acid (1,2-diacyl-sn-glycerol 3-phosphate) by esterifying an acyl-group to the sn-2 position of the glycerol backbone. Next, magnesium-dependent phosphatidate phosphatase catalyzes the conversion of phosphatidic acid into diacylglycerol. Last, the enzyme diacylglycerol O-acyltransferase synthesizes triacylglycerol from diacylglycerol and a fatty acyl-CoA.

Steps:
1. NADH + Dihydroxyacetone phosphate + Hydrogen Ion => NAD + Glycerol 3-phosphate; catalysed by Glycerol-3-phosphate dehydrogenase [NAD(+)], cytoplasmic (Gpd1)
2. Decanoyl-CoA + Glycerol 3-phosphate => Coenzyme A + LPA(10:0/0:0); catalysed by Glycerol-3-phosphate acyltransferase 1, mitochondrial (Gpam)
3. Transport: LPA(10:0/0:0) [Mitochondrial Outer Membrane] => LPA(10:0/0:0) [Endoplasmic Reticulum Membrane]
4. LPA(10:0/0:0) + Decanoyl-CoA => Coenzyme A + PA(10:0/10:0); catalysed by 1-acyl-sn-glycerol-3-phosphate acyltransferase beta (Agpat2)
5. Water + PA(10:0/10:0) => DG(10:0/10:0/0:0) + Phosphate; catalysed by Phosphatidate phosphatase LPIN1 (Lpin1)
6. DG(10:0/10:0/0:0) + Isohexadecanoyl-CoA => Coenzyme A + TG(10:0/10:0/i-16:0); catalysed by Diacylglycerol O-acyltransferase 1 (Dgat1)

Linked pathways:
Glycolysis via Dihydroxyacetone phosphate

Proteins:
Diacylglycerol O-acyltransferase 1 (Dgat1, Q9Z2A7); Glycerol-3-phosphate acyltransferase 1, mitochondrial (Gpam, Q61586); Phosphatidate phosphatase LPIN1 (Lpin1, Q91ZP3); 1-acyl-sn-glycerol-3-phosphate acyltransferase beta (Agpat2, Q8K3K7); Glycerol-3-phosphate dehydrogenase [NAD(+)], cytoplasmic (Gpd1, P13707)

Metabolites:
Coenzyme A; DG(10:0/10:0/0:0); Decanoyl-CoA; Dihydroxyacetone phosphate; Glycerol 3-phosphate; Hydrogen Ion; Isohexadecanoyl-CoA; LPA(10:0/0:0); NAD; NADH; PA(10:0/10:0); Phosphate; TG(10:0/10:0/i-16:0); Water

References:
PMID 8944226, PMID 3027100, PMID 3755721, PMID 3015943, PMID 11792863, PMID 11138012, PMID 16141072

Pathway: De Novo Triacylglycerol Biosynthesis TG(10:0/10:0/i-16:0) (SMP0101249, PW102289)